Pyruvate metabolism in Mycobacterium komanii GPK 1020
Subsystem of EMBL GEMs Mycobacterium komanii GPK 1020, a genome-scale metabolic model of Mycobacterium komanii GPK 1020. It holds 12 reactions and 16 genes.
The model file names no subsystems; reactions are grouped by the subsystem or pathway that their identifiers have in BiGG, VMH, KEGG or MetaCyc, so a group may be only a fragment of its pathway.

reaction | equation | compartment | EC | gene rule | PMID
ACKr: Acetate kinase | Acetate + ATP <=> Acetyl phosphate + ADP | cytosol | 2.7.2.15 | WP_090276103.1 | -
PTAr: Phosphotransacetylase | Acetyl-CoA + Phosphate <=> Acetyl phosphate + CoA | cytosol | 2.3.1.8 | WP_090276101.1 | -
ACS: Acetyl-CoA synthetase | Acetate + ATP + CoA => Acetyl-CoA + AMP + Diphosphate | cytosol | 6.2.1.1 | WP_090276922.1 or WP_090278515.1 or WP_090279760.1 | -
ACALD: Acetaldehyde dehydrogenase (acetylating) | Acetaldehyde + CoA + NAD+ <=> Acetyl-CoA + H+ + NADH | cytosol | 1.2.1.10 | WP_090279826.1 | -
ALR3: Aldose reductase (acetol) | Acetol + H+ + NADPH => (S)-Propane-1,2-diol + NADP+ | cytosol | - | - | -
DMALRED: (S)-Malate:(acceptor) oxidoreductase | FAD + L-Malate => FADH2 + Oxaloacetate | cytosol | 1.1.5.4 | WP_090274605.1 | -
LALDO: D-Lactaldehyde NAD+ oxidoreductase (glutathione-formylating) | Reduced glutathione + D-Lactaldehyde + NAD+ <=> H+ + (R)-S-Lactoylglutathione + NADH | cytosol | - | WP_090274880.1 or WP_090277663.1 or WP_090279984.1 | -
L_LACD: L LACD | L-Lactate + 2 Ferricytochrome c => Pyruvate + 2 Ferrocytochrome c C42H53FeN8O6S2 | cytosol | - | WP_090279276.1 | -
POX2: Pyruvate Oxidase (2) | H+ + H2O + 1.5 O2 + Phosphate + Pyruvate => Acetyl phosphate + CO2 + 2 Hydrogen peroxide | cytosol | - | WP_090281180.1 | -
PYRDC: Pyruvate decarboxylase | H+ + Pyruvate => Acetaldehyde + CO2 | cytosol | 4.1.1.1 | WP_090277261.1 | -
ALCD2ir: Alcohol dehydrogenase  reverse rxn  acetaldehyde   ethanol | Acetaldehyde + H+ + NADH => Ethanol + NAD+ | cytosol | 1.1.1.71 | WP_090276025.1 or WP_090277173.1 | -
ALCD2x: Alcohol dehydrogenase (ethanol) | Ethanol + NAD+ <=> Acetaldehyde + H+ + NADH | cytosol | 1.1.1.71 | WP_090276025.1 or WP_090277173.1 or WP_090277663.1 or WP_090279783.1 or WP_090279984.1 | -

Genes: WP_090279826.1, WP_090276103.1, WP_090276922.1, WP_090278515.1, WP_090279760.1, WP_090276025.1, WP_090277173.1, WP_090277663.1, WP_090279783.1, WP_090279984.1, WP_090274605.1, WP_090274880.1, WP_090279276.1, WP_090281180.1, WP_090276101.1, WP_090277261.1